One subsystem of 29361.42 (emmamglass/ProbioticsAndWomensHealth), a genome-scale metabolic model of Faecalimonas nexilis: 6 reactions and 13 genes.
The model file names no subsystems; reactions are grouped by the subsystem or pathway that their identifiers have in BiGG, VMH, KEGG or MetaCyc, so a group may be only a fragment of its pathway.
Identifiers like rto:RTO_23480 are KEGG genes, often of other species, which seem to stand in for this genome's matching genes.

- Tartrate => Oxaloacetate + H2O in the cytosol. (R,R)-Tartrate Hydro-Lyase (Oxaloacetate-Forming) (EC 4.2.1.32), encoded by rto:RTO_23480 or rto:RTO_23470.
- 2-Phosphoglycolate + H2O => Glycolate + Phosphate in the cytosol. Phosphoglycolate Phosphatase, Glyoxysomal (EC 3.1.3.18), encoded by css:Cst_c19060 or ccb:Clocel_0947 or rgn:RGna_05025 or anr:Ana3638_22820.
- NAD + Glycolate <=> Glyoxalate + NADH + H+ in the cytosol. Glycolate dehydrogenase (NAD) (EC 1.1.1.26, 1.1.1.29, 1.1.99.14), encoded by csci:HDCHBGLK_01758.
- 2 H2O2 => 2 H2O + O2 in the cytosol. CAT (EC 1.11.1.21, 1.11.1.6), encoded by rsa:RSal33209_0845.
- H2O + 10-Formyltetrahydrofolate <=> Formate + H+ + Tetrahydrofolate in the cytosol. Formyltetrahydrofolate Hydrolase (EC 3.5.1.10), encoded by tbh:Tbon_13540.
- NAD + Formate => NADH + CO2 in the cytosol. Nad+ Oxidoreductase (EC 1.17.1.9, 1.2.1.2), encoded by laqu:R2C4_16760 or azc:AZC_3452 or sul:SYO3AOP1_0029 or mff:MFFC18_30690.

Genes: rto:RTO_23480, rto:RTO_23470, laqu:R2C4_16760, azc:AZC_3452, sul:SYO3AOP1_0029, mff:MFFC18_30690, css:Cst_c19060, ccb:Clocel_0947, rgn:RGna_05025, anr:Ana3638_22820, rsa:RSal33209_0845, tbh:Tbon_13540, csci:HDCHBGLK_01758

Subsystem: Glyoxylate and dicarboxylate metabolism